729.347 (emmamglass/PATHGENN): Ubiquinone and other terpenoid-quinone biosynthesis
Organism: Parahaemophilus parainfluenzae
20 reactions and 21 genes.
The model file names no subsystems; reactions are grouped by the subsystem or pathway that their identifiers have in BiGG, VMH, KEGG or MetaCyc, so a group may be only a fragment of its pathway.
The model names genes by KEGG entries, such as hpr:PARA_00910. These are probably homologs, not this organism's own genes.

reaction | equation | compartment | EC | gene rule | PMID
rxn19940_c: Menf | Chorismate <-> Isochorismate | cytosol | 5.4.4.2, 5.4.99.6 | hpr:PARA_00910 | -
rxn17648_c: Sephchc Synthase | 2-Oxoglutarate + H+ + Isochorismate -> CO2 + 2-Succinyl-5-enolpyruvyl-6-hydroxy-3-cyclohexene-1-carboxylate | cytosol | 2.2.1.9 | hpr:PARA_00900 | -
rxn25492_c: 5-Enolpyruvoyl-6-Hydroxy-2-Succinylcyclohex-3-Ene-1-Carboxylate Pyruvate-Lyase [(1R,6R)-6-Hydroxy-2-Succinylcyclohexa-2,4-Diene-1-Carboxylate-Forming] | 2-Succinyl-5-enolpyruvyl-6-hydroxy-3-cyclohexene-1-carboxylate -> Pyruvate + SHCHC | cytosol | 4.2.99.20 | hpr:PARA_00880 | -
rxn20471_c: (1R,6R)-6-hydroxy-2-succinylcyclohexa-2,4-diene-1-carboxylate hydrolyase (2-succinylbenzoate-forming) | SHCHC -> Succinylbenzoate + H2O | cytosol | 4.2.1.113 | hpr:PARA_08860 | -
rxn02831_c: O-Succinylbenzoate:CoA ligase (AMP-forming) | Succinylbenzoate + ATP + CoA -> Succinylbenzoyl-CoA + PPi + AMP + H+ | cytosol | 6.2.1.26 | hpr:PARA_19110 | -
rxn32673_c: Naphthoate Synthase | H+ + Succinylbenzoyl-CoA <-> 1,4-Dihydroxy-2-naphthoyl-CoA + H2O | cytosol | 4.1.3.36 | hpr:PARA_08850 | -
rxn25494_c: 1,4-dihydroxy-2-naphthoyl-CoA hydrolase | H2O + 1,4-Dihydroxy-2-naphthoyl-CoA -> CoA + H+ + 1-4-Dihydroxy-2-naphthoate | cytosol | 3.1.2.28 | hpr:PARA_19690 | -
rxn04673_c: rxn04673 | 1-4-Dihydroxy-2-naphthoate + Phytyl diphosphate -> Demethylphylloquinone + CO2 + PPi + 2 H+ | cytosol | 2.5.1.- | hpr:PARA_09080 | -
rxn04674_c: rxn04674 | Demethylphylloquinone + S-Adenosyl-L-methionine -> Vitamin K1 + S-Adenosyl-homocysteine + H+ | cytosol | 2.1.1.163 | mip:AXH82_03095 or haq:DU484_08565 or asip:AQUSIP_07490 or noc:Noc_2232 | -
rxn15783_c: R08774 | 2-Polyprenyl-6-methoxy-1,4-benzoquinone + S-Adenosyl-L-methionine <-> 2-Polyprenyl-3-methyl-6-methoxy-1,4-benzoquinone + S-Adenosyl-homocysteine + H+ | cytosol | 2.1.1.201 | mip:AXH82_03095 or haq:DU484_08565 or asip:AQUSIP_07490 or noc:Noc_2232 | -
rxn06831_c: S-Adenosyl-L-Methione:Demethylmenaquinone Methyltransferase | 2dmmq7 + S-Adenosyl-L-methionine <-> mql7 + S-Adenosyl-homocysteine + H+ | cytosol | 2.1.1.163 | mip:AXH82_03095 or haq:DU484_08565 or asip:AQUSIP_07490 or noc:Noc_2232 | -
rxn16584_c: S-adenosyl-L-methione:demethylmenaquinol methyltransferase | Demethylmenaquinol + S-Adenosyl-L-methionine <-> Menaquinol + S-Adenosyl-homocysteine + H+ | cytosol | 2.1.1.163 | mip:AXH82_03095 or haq:DU484_08565 or asip:AQUSIP_07490 or noc:Noc_2232 | -
rxn32357_c: R05614 | 2-Octaprenyl-3-methyl-5-hydroxy-6-methoxy-1,4-benzoquinone + S-Adenosyl-L-methionine <-> Ubiquinone-8 + S-Adenosyl-homocysteine + 3 H+ | cytosol | 2.1.1.64 | sphm:G432_17560 | -
rxn03395_c: S-Adenosyl-L-Methionine:3-(All-Trans-Octaprenyl)Benzene-1,2-Diol 2-O-Methyltransferase | 2-Octaprenyl-6-hydroxyphenol + S-Adenosyl-L-methionine <-> 2-Octaprenyl-6-methoxyphenol + S-Adenosyl-homocysteine + H+ | cytosol | 2.1.1.222 | sphm:G432_17560 | -
rxn33220_c: S-Adenosyl-L-Methionine:3-Polyprenylcatechol 1-O-Methyltransferase; | 3-Polyprenylcatechol + S-Adenosyl-L-methionine <-> 2-Polyprenyl-6-methoxyphenol + S-Adenosyl-homocysteine + H+ | cytosol | 2.1.1.-, 2.1.1.222 | sphm:G432_17560 | -
rxn15785_c: R08781 | 2-Polyprenyl-3-methyl-5-hydroxy-6-methoxy-1,4-benzoquinone + S-Adenosyl-L-methionine <-> S-Adenosyl-homocysteine + Q | cytosol | 2.1.1.114, 2.1.1.64 | sphm:G432_17560 | -
rxn11156_c: Nadh:Menaquinone Oxidoreductase | NADH + H+ + mql7 <-> NAD + Menaquinol | cytosol | 1.6.5.2 | dgi:Desgi_2643 or bbt:BBta_6111 or hpr:PARA_19290 or nfl:COO91_09406 or esj:SJ05684_b55300 | -
rxn03397_c | 2-Octaprenyl-6-methoxy-1,4-benzoquinone + S-Adenosyl-L-methionine -> 2-Octaprenyl-3-methyl-6-methoxy-1,4-benzoquinone + S-Adenosyl-homocysteine + H+ | cytosol | 2.1.1.201 | mip:AXH82_03095 or haq:DU484_08565 or asip:AQUSIP_07490 or noc:Noc_2232 | -
rxn37937_c: Tyrosine Transaminase | L-Tyrosine + 2-Oxoglutarate <-> p-hydroxyphenylpyruvate + L-Glutamate | cytosol | 2.6.1.1, 2.6.1.5, 2.6.1.57 | hpr:PARA_16700 or hpr:PARA_13590 | -
rxn00965_c: 4-Hydroxybenzoyl-CoA hydrolase | 4-Hydroxybenzoyl-CoA + H2O -> 4-Hydroxybenzoate + CoA + H+ | cytosol | 3.1.2.23 | hja:BST95_18820 | -